One subsystem of AGORA2 Bacillus cereus NC7401, a genome-scale metabolic model of Bacillus cereus NC7401, version 2.01: 10 reactions and 12 genes.

- D-Erythrose 4-phosphate + H2O + NAD+ <=> 4-Phospho-D-erythronate + 2 H+ + NADH in the cytosol. Erythrose 4-phosphate dehydrogenase (EC 1.2.1.72), encoded by 334406.4.4978.peg. MetaNetX MNXR1822.
- 4-Phospho-D-erythronate + NAD+ <=> H+ + NADH + 2-Oxo-3-hydroxy-4-phosphobutanoate in the cytosol. Erythronate 4-phosphate (4per) dehydrogenase (EC 1.1.1.290), encoded by 334406.4.3046_4.peg. MetaNetX MNXR4160.
- L-glutamate + 2-Oxo-3-hydroxy-4-phosphobutanoate <=> 2-Oxoglutarate + O-Phospho-4-hydroxy-L-threonine in the cytosol. O-Phospho-4-hydroxy-L-threonine:2-oxoglutarate aminotransferase (EC 2.6.1.52), encoded by 334406.4.3047.peg. MetaNetX MNXR32039.
- H2O + O-Phospho-4-hydroxy-L-threonine => 4-Hydroxy-L-threonine + phosphate in the cytosol. 4-Hydroxy-L-threonine synthase (EC 4.2.3.1), encoded by BCN_RS09775 or WP_000276448.1. MetaNetX MNXR239.
- Glyceraldehyde 3-phosphate + L-glutamine + D-ribulose 5-phosphate(2-) => L-glutamate + 3 H2O + H+ + phosphate + Pyridoxal 5-phosphate in the cytosol. Pyridoxine biosynthesis glutamine amidotransferase (EC 2.4.2.-), encoded by BCN_RS00080 or BCN_RS00075. MetaNetX MNXR79873.
- ATP + Pyridoxamine => ADP + H+ + Pyridoxamine 5-phosphate in the cytosol. Pyridoxamine Kinase (EC 2.7.1.35), encoded by BCN_RS22735 or BCN_RS09780 or WP_000612666.1. Rhea 25107; KEGG R02493; MetaNetX MNXR103357.
- H2O + O2 + Pyridoxamine 5-phosphate => Hydrogen peroxide + Ammonium + Pyridoxal 5-phosphate in the cytosol. Pyridoxamine 5-Phosphate Oxidase (EC 1.4.3.5), encoded by BCN_RS23115. MetaNetX MNXR84084.
- ATP + Pyridoxal => ADP + H+ + Pyridoxal 5-phosphate in the cytosol. Pyridoxal Kinase (EC 2.7.1.35), encoded by 334406.4.5280_12.peg. Rhea 10227; KEGG R00174; MetaNetX MNXR103361.
- ATP + Pyridoxine => ADP + H+ + Pyridoxine 5-phosphate in the cytosol. Pyridoxine Kinase (EC 2.7.1.35), encoded by WP_000612666.1 or BCN_RS09780 or BCN_RS22735. Rhea 25111; KEGG R01909; MetaNetX MNXR103362.
- NAD+ + Pyridoxine 5-phosphate => H+ + NADH + Pyridoxal 5-phosphate in the cytosol. pyridoxine 5-phosphate oxidase (anaerboic (EC 1.4.3.5), no gene assigned.

Subsystem: Vitamin B6 metabolism